# Cardiolipin Biosynthesis CL(18:1(11Z)/22:5(4Z,7Z,10Z,13Z,16Z)/18:1(9Z)/22:5(4Z,7Z,10Z,13Z,16Z)) (SMP0094237, PW095258)

Organism: Rattus norvegicus
Category: Metabolic

## Description
Cardiolipin (CL) is an important component of the inner mitochondrial membrane where it constitutes about 20% of the total lipid composition. It is essential for the optimal function of numerous enzymes that are involved in mitochondrial energy metabolism (Wikipedia). Cardiolipin biosynthesis occurs mainly in the mitochondria, but there also exists an alternative synthesis route for CDP-diacylglycerol that takes place in the endoplasmic reticulum. This second route may supplement this pathway. All membrane-localized enzymes are coloured dark green in the image. First, dihydroxyacetone phosphate (or glycerone phosphate) from glycolysis is used by the cytosolic enzyme glycerol-3-phosphate dehydrogenase [NAD(+)] to synthesize sn-glycerol 3-phosphate. Second, the mitochondrial outer membrane enzyme glycerol-3-phosphate acyltransferase esterifies an acyl-group to the sn-1 position of sn-glycerol 3-phosphate to form 1-acyl-sn-glycerol 3-phosphate (lysophosphatidic acid or LPA). Third, the enzyme 1-acyl-sn-glycerol-3-phosphate acyltransferase converts LPA into phosphatidic acid (PA or 1,2-diacyl-sn-glycerol 3-phosphate) by esterifying an acyl-group to the sn-2 position of the glycerol backbone. PA is then transferred to the inner mitochondrial membrane to continue cardiolipin synthesis. Fourth, magnesium-dependent phosphatidate cytidylyltransferase catalyzes the conversion of PA into CDP-diacylglycerol. Fifth, CDP-diacylglycerol--glycerol-3-phosphate 3-phosphatidyltransferase synthesizes phosphatidylglycerophosphate (PGP). Sixth, phosphatidylglycerophosphatase and protein-tyrosine phosphatase dephosphorylates PGP to form phosphatidylglycerol (PG). Last, cardiolipin synthase catalyzes the synthesis of cardiolipin by transferring a phosphatidyl group from a second CDP-diacylglycerol to PG. It requires a divalent metal cation cofactor.

## Proteins
Phosphatidate cytidylyltransferase (Cds2, G3V8W2); Phosphatidylglycerophosphatase and protein-tyrosine phosphatase 1 (Ptpmt1, G3V7B6); CDP-diacylglycerol--glycerol-3-phosphate 3-phosphatidyltransferase (Pgs1, D4A5W8); Cardiolipin synthase (CMP-forming) (Crls1, Q5U2V5); Glycerol-3-phosphate dehydrogenase [NAD(+)] (Gpd1l, D3ZAP9); Glycerol-3-phosphate acyltransferase 2, mitochondrial (Gpat2, D3ZI76); 1-acylglycerol-3-phosphate O-acyltransferase 1

## Metabolites
CDP-DG(18:1(11Z)/22:5(4Z,7Z,10Z,13Z,16Z)); CDP-DG(18:1(9Z)/22:5(4Z,7Z,10Z,13Z,16Z)); CL(18:1(11Z)/22:5(4Z,7Z,10Z,13Z,16Z)/18:1(9Z)/22:5(4Z,7Z,10Z,13Z,16Z)); Coenzyme A; Cytidine monophosphate; Cytidine triphosphate; Dihydroxyacetone phosphate; Glycerol 3-phosphate; Hydrogen Ion; LPA(18:1(11Z)/0:0); NAD; NADH; Osbondoyl-CoA; PA(18:1(11Z)/22:5(4Z,7Z,10Z,13Z,16Z)); PG(18:1(11Z)/22:5(4Z,7Z,10Z,13Z,16Z)); PGP(18:1(11Z)/22:5(4Z,7Z,10Z,13Z,16Z)); Phosphate; Pyrophosphate; Water; cis-Vaccenoyl-CoA

## Reactions
1. NADH + Dihydroxyacetone phosphate + Hydrogen Ion => NAD + Glycerol 3-phosphate; enzyme: Glycerol-3-phosphate dehydrogenase [NAD(+)], cytoplasmic (Gpd1l)
2. Glycerol 3-phosphate + cis-Vaccenoyl-CoA => Coenzyme A + LPA(18:1(11Z)/0:0); enzyme: Glycerol-3-phosphate acyltransferase 2, mitochondrial (Gpat2)
3. Osbondoyl-CoA + LPA(18:1(11Z)/0:0) => Coenzyme A + PA(18:1(11Z)/22:5(4Z,7Z,10Z,13Z,16Z)); enzyme: 1-acylglycerol-3-phosphate O-acyltransferase 1
4. Transport: PA(18:1(11Z)/22:5(4Z,7Z,10Z,13Z,16Z)) [Mitochondrial Outer Membrane] => PA(18:1(11Z)/22:5(4Z,7Z,10Z,13Z,16Z)) [Mitochondrial Inner Membrane]
5. Cytidine triphosphate + PA(18:1(11Z)/22:5(4Z,7Z,10Z,13Z,16Z)) => CDP-DG(18:1(11Z)/22:5(4Z,7Z,10Z,13Z,16Z)) + Pyrophosphate; enzyme: Phosphatidate cytidylyltransferase (Cds2); EC 2.7.7.41
6. CDP-DG(18:1(11Z)/22:5(4Z,7Z,10Z,13Z,16Z)) + Glycerol 3-phosphate => Cytidine monophosphate + PGP(18:1(11Z)/22:5(4Z,7Z,10Z,13Z,16Z)); enzyme: CDP-diacylglycerol--glycerol-3-phosphate 3-phosphatidyltransferase (Pgs1); EC 2.7.8.5
7. Water + PGP(18:1(11Z)/22:5(4Z,7Z,10Z,13Z,16Z)) => PG(18:1(11Z)/22:5(4Z,7Z,10Z,13Z,16Z)) + Phosphate; enzyme: Phosphatidylglycerophosphatase and protein-tyrosine phosphatase 1 (Ptpmt1)
8. PG(18:1(11Z)/22:5(4Z,7Z,10Z,13Z,16Z)) + CDP-DG(18:1(9Z)/22:5(4Z,7Z,10Z,13Z,16Z)) => Cytidine monophosphate + CL(18:1(11Z)/22:5(4Z,7Z,10Z,13Z,16Z)/18:1(9Z)/22:5(4Z,7Z,10Z,13Z,16Z)); enzyme: Cardiolipin synthase (CMP-forming) (Crls1)

## Linked pathways
Glycolysis via Dihydroxyacetone phosphate